Model Exported from COBRA Toolbox (emilpaulitz/PCM): Phenylalanine, tyrosine and tryptophan biosynthesis
Organism: Arabidopsis thaliana
16 reactions and 80 genes.

- NADP+ + Arogenate => NADPH + CO2, carbon dioxide + L-Tyrosine in the chloroplast. L-arogenate:NADP+ oxidoreductase (EC 1.3.1.78), encoded by AT1G15710 or AT5G34930 or lcl_NC_003070.9_prot_NP_173023.1_2995 or lcl_NC_003076.8_prot_NP_001331735.1_4980 or lcl_NC_003076.8_prot_NP_001331736.1_4979 or lcl_NC_003076.8_prot_NP_198343.1_4978.
- H+, proton + Prephenate <=> H2O, water + CO2, carbon dioxide + Phenylpyruvate in the chloroplast. prephenate hydro-lyase (decarboxylating; phenylpyruvate-forming) (EC 4.2.1.91, 4.2.1.51), encoded by lcl_NC_003070.9_prot_NP_001031024.1_2275 or lcl_NC_003070.9_prot_NP_172644.1_2274 or lcl_NC_003070.9_prot_NP_563809.1_1529 or lcl_NC_003071.7_prot_NP_180350.1_3641 or lcl_NC_003074.8_prot_NP_001325505.1_1359 or lcl_NC_003074.8_prot_NP_187420.1_1360 or lcl_NC_003074.8_prot_NP_190058.1_6000 or lcl_NC_003074.8_prot_NP_974249.1_1361 or lcl_NC_003076.8_prot_NP_197655.1_3818.
- Ammonia + Chorismate <=> H2O, water + Pyruvate + H+, proton + Anthranilate in the chloroplast. chorismate pyruvate-lyase (amino-accepting; anthranilate-forming) (EC 4.1.3.27), encoded by ASB1 or ASA2 or AT3G55870 or ASA1 or AT5G57890 or lcl_NC_003070.9_prot_NP_001185092.1_4673 or lcl_NC_003070.9_prot_NP_173875.1_4649 or lcl_NC_003070.9_prot_NP_173885.1_4660 or lcl_NC_003070.9_prot_NP_173893.1_4672 or lcl_NC_003070.9_prot_NP_564224.1_4655 or lcl_NC_003070.9_prot_NP_564225.1_4667 or lcl_NC_003076.8_prot_NP_200597.1_9086.
- Indoleglycerol phosphate <=> 2 H+, proton + Glyceraldehyde 3-phosphate + Indole in the chloroplast. (1S,2R)-1-C-(indol-3-yl)glycerol 3-phosphate D-glyceraldehyde-3-phosphate-lyase (EC 4.2.1.20, 4.1.2.8), encoded by (lcl_NC_003074.8_prot_NP_567004.1_7771 and (lcl_NC_003075.7_prot_NP_194437.1_4893 or lcl_NC_003076.8_prot_NP_200292.1_8505)) or (lcl_NC_003074.8_prot_NP_567004.1_7771 and (lcl_NC_003075.7_prot_NP_194437.1_4893 or lcl_NC_003076.8_prot_NP_200292.1_8505)).
- 3 H+, proton + N-(5-Phospho-D-ribosyl)anthranilate => 1-(2-Carboxyphenylamino)-1-deoxy-D-ribulose 5-phosphate in the chloroplast. N-(5-Phospho-beta-D-ribosyl)anthranilate ketol-isomerase (EC 5.3.1.24), encoded by PAI1 or PAI2 or lcl_NC_003070.9_prot_NP_001117243.1_1422 or lcl_NC_003070.9_prot_NP_001184931.1_1419 or lcl_NC_003070.9_prot_NP_001322251.1_5330 or lcl_NC_003070.9_prot_NP_001322252.1_5327 or lcl_NC_003070.9_prot_NP_001322253.1_5326 or lcl_NC_003070.9_prot_NP_001322254.1_5331 or lcl_NC_003070.9_prot_NP_001322255.1_5329 or lcl_NC_003070.9_prot_NP_001322380.1_1423 or lcl_NC_003070.9_prot_NP_001322381.1_1420 or lcl_NC_003070.9_prot_NP_001322382.1_1424 or lcl_NC_003070.9_prot_NP_001322383.1_1412 or lcl_NC_003070.9_prot_NP_001322384.1_1415 or lcl_NC_003070.9_prot_NP_001322385.1_1421 or lcl_NC_003070.9_prot_NP_001322386.1_1413 or lcl_NC_003070.9_prot_NP_001322387.1_1414 or lcl_NC_003070.9_prot_NP_172257.1_1417 or lcl_NC_003070.9_prot_NP_174234.3_5332 or lcl_NC_003070.9_prot_NP_849606.1_1418 or lcl_NC_003070.9_prot_NP_850954.1_5328 or lcl_NC_003070.9_prot_NP_973784.2_1416 or lcl_NC_003076.8_prot_NP_001330071.1_842 or lcl_NC_003076.8_prot_NP_001330072.1_843 or lcl_NC_003076.8_prot_NP_196178.2_841 or lcl_NC_003076.8_prot_NP_974734.1_844.
- 1-(2-Carboxyphenylamino)-1-deoxy-D-ribulose 5-phosphate => H2O, water + CO2, carbon dioxide + Indoleglycerol phosphate in the chloroplast. 1-(2-Carboxyphenylamino)-1-deoxy-D-ribulose-5-phosphate carboxy-lyase(cyclizing) (EC 4.1.1.48), encoded by AT5G48220 or lcl_NC_003071.7_prot_NP_178521.1_630.
- Serine + Indoleglycerol phosphate => H2O, water + L-Tryptophan + 2 H+, proton + Glyceraldehyde 3-phosphate in the chloroplast. L-serine hydro-lyase [adding 1-C-(indol-3-yl)glycerol 3-phosphate; L-tryptophan and glyceraldehyde-3-phosphate-forming] (EC 4.2.1.20), encoded by (lcl_NC_003074.8_prot_NP_567004.1_7771 and (lcl_NC_003075.7_prot_NP_194437.1_4893 or lcl_NC_003076.8_prot_NP_200292.1_8505)) or (lcl_NC_003074.8_prot_NP_567004.1_7771 and (lcl_NC_003075.7_prot_NP_194437.1_4893 or lcl_NC_003076.8_prot_NP_200292.1_8505)).
- H+, proton + Arogenate => H2O, water + CO2, carbon dioxide + Phenylalanine in the chloroplast. AGN dehydratase (EC 4.2.1.91), encoded by ADT6 or PD1 or ADT5 or lcl_NC_003070.9_prot_NP_001031024.1_2275 or lcl_NC_003070.9_prot_NP_172644.1_2274 or lcl_NC_003070.9_prot_NP_563809.1_1529 or lcl_NC_003071.7_prot_NP_180350.1_3641 or lcl_NC_003074.8_prot_NP_001325505.1_1359 or lcl_NC_003074.8_prot_NP_187420.1_1360 or lcl_NC_003074.8_prot_NP_190058.1_6000 or lcl_NC_003074.8_prot_NP_974249.1_1361 or lcl_NC_003076.8_prot_NP_197655.1_3818.
- alpha-Ketoglutarate, 2-Oxoglutarate + Phenylalanine <=> Glutamate + Phenylpyruvate in the chloroplast. L-Phenylalanine:2-oxoglutarate aminotransferase (EC 2.6.1.1, 2.6.1.9), encoded by lcl_NC_003071.7_prot_NP_001031394.1_2571 or lcl_NC_003071.7_prot_NP_565529.1_2570 or lcl_NC_003071.7_prot_NP_850022.1_2572 or lcl_NC_003075.7_prot_NP_001031767.1_5843 or lcl_NC_003075.7_prot_NP_001190885.1_5846 or lcl_NC_003075.7_prot_NP_194927.1_5844 or lcl_NC_003075.7_prot_NP_849483.1_5845.
- alpha-Ketoglutarate, 2-Oxoglutarate + Arogenate <=> Glutamate + Prephenate in the chloroplast. L-arogenate:2-oxoglutarate aminotransferase (EC 2.6.1.79), encoded by lcl_NC_003071.7_prot_NP_001031394.1_2571 or lcl_NC_003071.7_prot_NP_565529.1_2570 or lcl_NC_003071.7_prot_NP_850022.1_2572.
- Chorismate <=> Prephenate in the chloroplast. Chorismate pyruvatemutase (EC 5.4.99.5), encoded by CM1 or lcl_NC_003074.8_prot_NP_566846.1_5497.
- NADP+ + H+, proton + Prephenate => NADPH + CO2, carbon dioxide + 3-(4-Hydroxyphenyl)pyruvate in the chloroplast. prephenate:NADP+ oxidoreductase(decarboxylating) (EC 1.3.1.13), no gene assigned. Imported from aragem model, gpr from Uniprot
- Oxaloacetate + Arogenate <=> Aspartate + Prephenate in the chloroplast. L-arogenate:2-oxoglutarate aminotransferase (EC 2.6.1.57, 2.6.1.78), encoded by AAT. Imported from aragem model, gpr from Uniprot
- Serine + Indole => H2O, water + L-Tryptophan in the chloroplast. L-serine hydro-lyase (adding indole; L-tryptophan-forming) (EC 4.2.1.20), encoded by (lcl_NC_003074.8_prot_NP_567004.1_7771 and (lcl_NC_003075.7_prot_NP_194437.1_4893 or lcl_NC_003076.8_prot_NP_200292.1_8505)) or (lcl_NC_003074.8_prot_NP_567004.1_7771 and (lcl_NC_003075.7_prot_NP_194437.1_4893 or lcl_NC_003076.8_prot_NP_200292.1_8505)).
- Diphosphate, Pyrophosphate + N-(5-Phospho-D-ribosyl)anthranilate <=> Anthranilate + 5-Phosphoribosyl 1-pyrophosphate in the chloroplast. N-(5-Phospho-D-ribosyl)anthranilate:pyrophosphate phosphoribosyl-transferase (EC 2.4.2.18), encoded by TRP1 or lcl_NC_003076.8_prot_NP_197300.1_3064.
- Glutamine + Chorismate => Pyruvate + Glutamate + H+, proton + Anthranilate in the chloroplast. Chorismate pyruvate-lyase (amino-accepting) (EC 4.1.3.27), encoded by ((lcl_NC_003070.9_prot_NP_001185092.1_4673 or lcl_NC_003070.9_prot_NP_173875.1_4649 or lcl_NC_003070.9_prot_NP_173885.1_4660 or lcl_NC_003070.9_prot_NP_173893.1_4672 or lcl_NC_003070.9_prot_NP_564224.1_4655 or lcl_NC_003070.9_prot_NP_564225.1_4667 or lcl_NC_003076.8_prot_NP_200597.1_9086) and (lcl_NC_003071.7_prot_NP_001324956.1_3972 or lcl_NC_003071.7_prot_NP_180530.1_3971) and (lcl_NC_003074.8_prot_NP_001325916.1_8017 or lcl_NC_003074.8_prot_NP_001325917.1_8018 or lcl_NC_003074.8_prot_NP_567028.1_8019) and (lcl_NC_003070.9_prot_NP_001185092.1_4673 or lcl_NC_003070.9_prot_NP_173875.1_4649 or lcl_NC_003070.9_prot_NP_173885.1_4660 or lcl_NC_003070.9_prot_NP_173893.1_4672 or lcl_NC_003070.9_prot_NP_564224.1_4655 or lcl_NC_003070.9_prot_NP_564225.1_4667 or lcl_NC_003076.8_prot_NP_200597.1_9086)) or ((lcl_NC_003070.9_prot_NP_001185092.1_4673 or lcl_NC_003070.9_prot_NP_173875.1_4649 or lcl_NC_003070.9_prot_NP_173885.1_4660 or lcl_NC_003070.9_prot_NP_173893.1_4672 or lcl_NC_003070.9_prot_NP_564224.1_4655 or lcl_NC_003070.9_prot_NP_564225.1_4667 or lcl_NC_003076.8_prot_NP_200597.1_9086) and (lcl_NC_003071.7_prot_NP_001324956.1_3972 or lcl_NC_003071.7_prot_NP_180530.1_3971) and (lcl_NC_003074.8_prot_NP_001325916.1_8017 or lcl_NC_003074.8_prot_NP_001325917.1_8018 or lcl_NC_003074.8_prot_NP_567028.1_8019) and (lcl_NC_003070.9_prot_NP_001185092.1_4673 or lcl_NC_003070.9_prot_NP_173875.1_4649 or lcl_NC_003070.9_prot_NP_173885.1_4660 or lcl_NC_003070.9_prot_NP_173893.1_4672 or lcl_NC_003070.9_prot_NP_564224.1_4655 or lcl_NC_003070.9_prot_NP_564225.1_4667 or lcl_NC_003076.8_prot_NP_200597.1_9086)) or ((lcl_NC_003070.9_prot_NP_001185092.1_4673 or lcl_NC_003070.9_prot_NP_173875.1_4649 or lcl_NC_003070.9_prot_NP_173885.1_4660 or lcl_NC_003070.9_prot_NP_173893.1_4672 or lcl_NC_003070.9_prot_NP_564224.1_4655 or lcl_NC_003070.9_prot_NP_564225.1_4667 or lcl_NC_003076.8_prot_NP_200597.1_9086) and (lcl_NC_003071.7_prot_NP_001324956.1_3972 or lcl_NC_003071.7_prot_NP_180530.1_3971) and (lcl_NC_003074.8_prot_NP_001325916.1_8017 or lcl_NC_003074.8_prot_NP_001325917.1_8018 or lcl_NC_003074.8_prot_NP_567028.1_8019) and (lcl_NC_003070.9_prot_NP_001185092.1_4673 or lcl_NC_003070.9_prot_NP_173875.1_4649 or lcl_NC_003070.9_prot_NP_173885.1_4660 or lcl_NC_003070.9_prot_NP_173893.1_4672 or lcl_NC_003070.9_prot_NP_564224.1_4655 or lcl_NC_003070.9_prot_NP_564225.1_4667 or lcl_NC_003076.8_prot_NP_200597.1_9086)) or ((lcl_NC_003070.9_prot_NP_001185092.1_4673 or lcl_NC_003070.9_prot_NP_173875.1_4649 or lcl_NC_003070.9_prot_NP_173885.1_4660 or lcl_NC_003070.9_prot_NP_173893.1_4672 or lcl_NC_003070.9_prot_NP_564224.1_4655 or lcl_NC_003070.9_prot_NP_564225.1_4667 or lcl_NC_003076.8_prot_NP_200597.1_9086) and (lcl_NC_003071.7_prot_NP_001324956.1_3972 or lcl_NC_003071.7_prot_NP_180530.1_3971) and (lcl_NC_003076.8_prot_NP_001190231.1_870 or lcl_NC_003076.8_prot_NP_196192.1_869) and (lcl_NC_003070.9_prot_NP_001185092.1_4673 or lcl_NC_003070.9_prot_NP_173875.1_4649 or lcl_NC_003070.9_prot_NP_173885.1_4660 or lcl_NC_003070.9_prot_NP_173893.1_4672 or lcl_NC_003070.9_prot_NP_564224.1_4655 or lcl_NC_003070.9_prot_NP_564225.1_4667 or lcl_NC_003076.8_prot_NP_200597.1_9086)) or ((lcl_NC_003070.9_prot_NP_001185092.1_4673 or lcl_NC_003070.9_prot_NP_173875.1_4649 or lcl_NC_003070.9_prot_NP_173885.1_4660 or lcl_NC_003070.9_prot_NP_173893.1_4672 or lcl_NC_003070.9_prot_NP_564224.1_4655 or lcl_NC_003070.9_prot_NP_564225.1_4667 or lcl_NC_003076.8_prot_NP_200597.1_9086) and (lcl_NC_003071.7_prot_NP_001324956.1_3972 or lcl_NC_003071.7_prot_NP_180530.1_3971) and (lcl_NC_003076.8_prot_NP_001190231.1_870 or lcl_NC_003076.8_prot_NP_196192.1_869) and (lcl_NC_003070.9_prot_NP_001185092.1_4673 or lcl_NC_003070.9_prot_NP_173875.1_4649 or lcl_NC_003070.9_prot_NP_173885.1_4660 or lcl_NC_003070.9_prot_NP_173893.1_4672 or lcl_NC_003070.9_prot_NP_564224.1_4655 or lcl_NC_003070.9_prot_NP_564225.1_4667 or lcl_NC_003076.8_prot_NP_200597.1_9086)) or ((lcl_NC_003070.9_prot_NP_001185092.1_4673 or lcl_NC_003070.9_prot_NP_173875.1_4649 or lcl_NC_003070.9_prot_NP_173885.1_4660 or lcl_NC_003070.9_prot_NP_173893.1_4672 or lcl_NC_003070.9_prot_NP_564224.1_4655 or lcl_NC_003070.9_prot_NP_564225.1_4667 or lcl_NC_003076.8_prot_NP_200597.1_9086) and (lcl_NC_003071.7_prot_NP_001324956.1_3972 or lcl_NC_003071.7_prot_NP_180530.1_3971) and (lcl_NC_003076.8_prot_NP_001190231.1_870 or lcl_NC_003076.8_prot_NP_196192.1_869) and (lcl_NC_003070.9_prot_NP_001185092.1_4673 or lcl_NC_003070.9_prot_NP_173875.1_4649 or lcl_NC_003070.9_prot_NP_173885.1_4660 or lcl_NC_003070.9_prot_NP_173893.1_4672 or lcl_NC_003070.9_prot_NP_564224.1_4655 or lcl_NC_003070.9_prot_NP_564225.1_4667 or lcl_NC_003076.8_prot_NP_200597.1_9086)). GPR curated from Uniprot stating that this enzyme is aheterotetramer, and a phylogenetic tree from an MSA of allgenes from KEGG associated to this reaction to find out whichof the genes not manually curated in Uniprot is an isoform ofwhich manually curated subunit.

Genes: lcl_NC_003074.8_prot_NP_567004.1_7771, lcl_NC_003075.7_prot_NP_194437.1_4893, lcl_NC_003076.8_prot_NP_200292.1_8505, lcl_NC_003071.7_prot_NP_001031394.1_2571, lcl_NC_003071.7_prot_NP_565529.1_2570, lcl_NC_003071.7_prot_NP_850022.1_2572, lcl_NC_003075.7_prot_NP_001031767.1_5843, lcl_NC_003075.7_prot_NP_001190885.1_5846, lcl_NC_003075.7_prot_NP_194927.1_5844, lcl_NC_003075.7_prot_NP_849483.1_5845, AT1G15710, AT5G34930, lcl_NC_003070.9_prot_NP_173023.1_2995, lcl_NC_003076.8_prot_NP_001331735.1_4980, lcl_NC_003076.8_prot_NP_001331736.1_4979, lcl_NC_003076.8_prot_NP_198343.1_4978, ASB1, ASA2, AT3G55870, ASA1, AT5G57890, lcl_NC_003070.9_prot_NP_001185092.1_4673, lcl_NC_003070.9_prot_NP_173875.1_4649, lcl_NC_003070.9_prot_NP_173885.1_4660, lcl_NC_003070.9_prot_NP_173893.1_4672, lcl_NC_003070.9_prot_NP_564224.1_4655, lcl_NC_003070.9_prot_NP_564225.1_4667, lcl_NC_003076.8_prot_NP_200597.1_9086, lcl_NC_003071.7_prot_NP_001324956.1_3972, lcl_NC_003071.7_prot_NP_180530.1_3971, lcl_NC_003074.8_prot_NP_001325916.1_8017, lcl_NC_003074.8_prot_NP_001325917.1_8018, lcl_NC_003074.8_prot_NP_567028.1_8019, lcl_NC_003076.8_prot_NP_001190231.1_870, lcl_NC_003076.8_prot_NP_196192.1_869, TRP1, lcl_NC_003076.8_prot_NP_197300.1_3064, lcl_NC_003070.9_prot_NP_001031024.1_2275, lcl_NC_003070.9_prot_NP_172644.1_2274, lcl_NC_003070.9_prot_NP_563809.1_1529, lcl_NC_003071.7_prot_NP_180350.1_3641, lcl_NC_003074.8_prot_NP_001325505.1_1359, lcl_NC_003074.8_prot_NP_187420.1_1360, lcl_NC_003074.8_prot_NP_190058.1_6000, lcl_NC_003074.8_prot_NP_974249.1_1361, lcl_NC_003076.8_prot_NP_197655.1_3818, CM1, lcl_NC_003074.8_prot_NP_566846.1_5497, AT5G48220, lcl_NC_003071.7_prot_NP_178521.1_630, PAI1, PAI2, lcl_NC_003070.9_prot_NP_001117243.1_1422, lcl_NC_003070.9_prot_NP_001184931.1_1419, lcl_NC_003070.9_prot_NP_001322251.1_5330, lcl_NC_003070.9_prot_NP_001322252.1_5327, lcl_NC_003070.9_prot_NP_001322253.1_5326, lcl_NC_003070.9_prot_NP_001322254.1_5331, lcl_NC_003070.9_prot_NP_001322255.1_5329, lcl_NC_003070.9_prot_NP_001322380.1_1423, lcl_NC_003070.9_prot_NP_001322381.1_1420, lcl_NC_003070.9_prot_NP_001322382.1_1424, lcl_NC_003070.9_prot_NP_001322383.1_1412, lcl_NC_003070.9_prot_NP_001322384.1_1415, lcl_NC_003070.9_prot_NP_001322385.1_1421, lcl_NC_003070.9_prot_NP_001322386.1_1413, lcl_NC_003070.9_prot_NP_001322387.1_1414, lcl_NC_003070.9_prot_NP_172257.1_1417, lcl_NC_003070.9_prot_NP_174234.3_5332, lcl_NC_003070.9_prot_NP_849606.1_1418, lcl_NC_003070.9_prot_NP_850954.1_5328, lcl_NC_003070.9_prot_NP_973784.2_1416, lcl_NC_003076.8_prot_NP_001330071.1_842, lcl_NC_003076.8_prot_NP_001330072.1_843, lcl_NC_003076.8_prot_NP_196178.2_841, lcl_NC_003076.8_prot_NP_974734.1_844, ADT6, PD1, ADT5, AAT